Pathway: Metabolic pathways - Paucilactobacillus nenjiangensis (part 3 of 4)
KEGG pathway lnn01100
Organism: Paucilactobacillus nenjiangensis (Prokaryotes > Bacteria > Bacilli > Paucilactobacillus)
The steps and any description are KEGG's general ones. This genome's genes are matched to them by orthology.

[Isoleucine biosynthesis, pyruvate => 2-oxobutanoate (module M00535, partly present)]
Step 4: D-erythro-3-Methylmalate <=> 2-Oxobutanoate. 2-Oxobutanoate + CO2 + NADH + H+ <=> D-erythro-3-Methylmalate + NAD+ (R00994, EC 1.1.1.85). Catalysed by 3-isopropylmalate dehydrogenase: leuB.

[Cysteine biosynthesis, methionine => cysteine (module M00609, partly present)]
Step 1: L-Methionine <=> S-Adenosyl-L-methionine. Orthophosphate + Diphosphate + S-Adenosyl-L-methionine <=> ATP + L-Methionine + H2O (R00177, EC 2.5.1.6). Catalysed by S-adenosylmethionine synthetase: F0161_04570.
Step 2: S-Adenosyl-L-methionine <=> S-Adenosyl-L-homocysteine. Reaction R10404. No gene is listed for this step.
Step 3: S-Adenosyl-L-homocysteine <=> S-Ribosyl-L-homocysteine. S-Adenosyl-L-homocysteine + H2O <=> S-Ribosyl-L-homocysteine + Adenine (R00194, EC 3.2.2.9). Catalysed by adenosylhomocysteine nucleosidase: F0161_07645.
Step 4: S-Ribosyl-L-homocysteine <=> L-Homocysteine. S-Ribosyl-L-homocysteine <=> (S)-4,5-Dihydroxypentane-2,3-dione + L-Homocysteine (R01291, EC 4.4.1.21). Catalysed by S-ribosylhomocysteine lyase: F0161_09020, F0161_10635.
Step 5: L-Homocysteine <=> L-Cystathionine. Reaction R10305. No gene is listed for this step.
Step 6: L-Cystathionine <=> L-Cysteine. Reaction R01001. No gene is listed for this step.

[dTDP-L-Rha biosynthesis, Glc-1P => dTDP-L-Rha (module M00793, partly present)]
Step 1: D-Glucose 1-phosphate <=> dTDP-glucose. Reaction R02328. No gene is listed for this step.
Step 2: dTDP-glucose <=> dTDP-4-oxo-6-deoxy-D-glucose. dTDP-glucose <=> dTDP-4-oxo-6-deoxy-D-glucose + H2O (R06513, EC 4.2.1.46). Catalysed by dTDP-glucose 4,6-dehydratase: rfbB (F0161_10155).
Step 3: dTDP-4-oxo-6-deoxy-D-glucose <=> dTDP-4-dehydro-beta-L-rhamnose (R06514, EC 5.1.3.13). Catalysed by dTDP-4-dehydrorhamnose 3,5-epimerase: rfbC (F0161_10160).
Step 4: dTDP-4-dehydro-beta-L-rhamnose <=> dTDP-L-rhamnose. dTDP-L-rhamnose + NADP+ <=> dTDP-4-dehydro-beta-L-rhamnose + NADPH + H+ (R02777, EC 1.1.1.133). Catalysed by dTDP-4-dehydrorhamnose reductase: rfbD (F0161_10150).

[Serine biosynthesis, glycerate-3P => serine (module M00020, partly present)]
Step 1: 3-Phospho-D-glycerate <=> 3-Phosphonooxypyruvate. 3-Phospho-D-glycerate + NAD+ <=> 3-Phosphonooxypyruvate + NADH + H+ (R01513, EC 1.1.1.95). Catalysed by D-3-phosphoglycerate dehydrogenase / 2-oxoglutarate reductase: F0161_02545.
Step 2: 3-Phosphonooxypyruvate <=> O-Phospho-L-serine. O-Phospho-L-serine + 2-Oxoglutarate <=> 3-Phosphonooxypyruvate + L-Glutamate (R04173, EC 2.6.1.52). Catalysed by phosphoserine aminotransferase: serC (F0161_02540).
Step 3: O-Phospho-L-serine <=> L-Serine. Reaction R00582. No gene is listed for this step.

[Further reactions]
- 2-Hydroxymuconate <=> gamma-Oxalocrotonate (R03966, EC 5.3.2.6). Catalysed by 4-oxalocrotonate tautomerase: F0161_05610.
- Acetaldehyde <=> Acetyl-CoA. Acetaldehyde + CoA + NAD+ <=> Acetyl-CoA + NADH + H+ (R00228, EC 1.2.1.10). Catalysed by acetaldehyde dehydrogenase / alcohol dehydrogenase: adhE (F0161_01990).
- 2-Hydroxy-5-methyl-cis,cis-muconate <=> 2-Oxo-5-methyl-cis-muconate (R05389, EC 5.3.2.6). Catalysed by 4-oxalocrotonate tautomerase: F0161_05610.
- Pyruvate <=> Phosphoenolpyruvate. ATP + Pyruvate + Orthophosphate <=> AMP + Phosphoenolpyruvate + Diphosphate (R00206, EC 2.7.9.1). Catalysed by pyruvate, orthophosphate dikinase: F0161_08865.
- Pyruvate <=> Oxaloacetate. ATP + Pyruvate + HCO3- <=> ADP + Orthophosphate + Oxaloacetate (R00344, EC 6.4.1.1). Catalysed by pyruvate carboxylase: F0161_07490.
- 2-Oxoglutarate <=> L-Glutamate. L-Glutamate + NADP+ + H2O <=> 2-Oxoglutarate + Ammonia + NADPH + H+ (R00248, EC 1.4.1.13, 1.4.1.4). Catalysed by glutamate dehydrogenase (NADP+): F0161_01945; glutamate synthase (NADPH) large chain: gltB (F0161_02575); glutamate synthase (NADPH) small chain: F0161_02570.
- 5'-Methylthioadenosine <=> 5-Methylthio-D-ribose. 5'-Methylthioadenosine + H2O <=> Adenine + 5-Methylthio-D-ribose (R01401, EC 3.2.2.9). Catalysed by adenosylhomocysteine nucleosidase: F0161_07645.
- 5-Oxopentanoate <=> Glutarate. 5-Oxopentanoate + NAD+ + H2O <=> Glutarate + NADH + H+ (R02401, EC 1.2.1.20). Catalysed by succinate-semialdehyde dehydrogenase / glutarate-semialdehyde dehydrogenase: F0161_01955.
- L-2-Aminoadipate <=> 2-Oxoadipate. L-2-Aminoadipate + 2-Oxoglutarate <=> 2-Oxoadipate + L-Glutamate (R01939, EC 2.6.1.39). Catalysed by 2-aminoadipate transaminase: F0161_08715.
- Hydroxypyruvate <=> D-Glycerate. D-Glycerate + NAD+ <=> Hydroxypyruvate + NADH + H+ (R01388, EC 1.1.1.29). Catalysed by glycerate dehydrogenase: F0161_03735.
- D-Glycerate <=> 2-Phospho-D-glycerate. D-Glycerate + ATP <=> 2-Phospho-D-glycerate + ADP (R08572, EC 2.7.1.165). Catalysed by glycerate 2-kinase: F0161_06545.
- L-Glutamate <=> L-Glutamyl-tRNA(Glu). tRNA(Glu) + L-Glutamate + ATP <=> L-Glutamyl-tRNA(Glu) + Diphosphate + AMP (R05578, EC 6.1.1.24). Catalysed by nondiscriminating glutamyl-tRNA synthetase: F0161_09355.
- Protoporphyrin <=> Heme. Protoporphyrin + Fe2+ <=> Heme + 2 H+ (R00310, EC 4.98.1.1). Catalysed by protoporphyrin/coproporphyrin ferrochelatase: F0161_07040.
- 2-Phosphoglycolate <=> Glycolate. 2-Phosphoglycolate + H2O <=> Glycolate + Orthophosphate (R01334, EC 3.1.3.18). Catalysed by phosphoglycolate phosphatase: F0161_02620.
- Glyoxylate + L-Glutamate <=> 2-Oxoglutarate + Glycine. Glycine + 2-Oxoglutarate <=> Glyoxylate + L-Glutamate (R00372, EC 2.6.1.-). Catalysed by 2-aminoadipate transaminase: F0161_08715.
- Glyoxylate <=> Glycine. L-Alanine + Glyoxylate <=> Pyruvate + Glycine (R00369, EC 2.6.1.-). Catalysed by 2-aminoadipate transaminase: F0161_08715.
- Glycine <=> Ammonia. Glycine + Tetrahydrofolate + NAD+ <=> 5,10-Methylenetetrahydrofolate + Ammonia + CO2 + NADH + H+ (R01221, EC 1.4.1.27). Catalysed by dihydrolipoyl dehydrogenase: lpdA.
- Uridine <=> alpha-D-Ribose 1-phosphate. Uridine + Orthophosphate <=> Uracil + alpha-D-Ribose 1-phosphate (R01876, EC 2.4.2.2). Catalysed by pyrimidine-nucleoside phosphorylase: F0161_10000.
- Guanosine <=> alpha-D-Ribose 1-phosphate. Guanosine + Orthophosphate <=> Guanine + alpha-D-Ribose 1-phosphate (R02147, EC 2.4.2.1). Catalysed by purine-nucleoside phosphorylase: deoD (F0161_10010).
- Adenylyl-[sulfur-carrier protein] <=> Thiocarboxy-[sulfur-carrier protein]. [Enzyme]-S-sulfanylcysteine + Adenylyl-[sulfur-carrier protein] + Reduced acceptor <=> AMP + Thiocarboxy-[sulfur-carrier protein] + [Enzyme]-cysteine + Acceptor (R07461, EC 2.8.1.4). Catalysed by tRNA uracil 4-sulfurtransferase: thiI (F0161_08360).
- 4-Amino-5-hydroxymethyl-2-methylpyrimidine diphosphate + 2-(2-Carboxy-4-methylthiazol-5-yl)ethyl phosphate <=> Thiamin monophosphate. 4-Amino-5-hydroxymethyl-2-methylpyrimidine diphosphate + 2-(2-Carboxy-4-methylthiazol-5-yl)ethyl phosphate <=> Thiamin monophosphate + Diphosphate + CO2 (R10712, EC 2.5.1.3). Catalysed by thiamine-phosphate pyrophosphorylase: F0161_10290.
- 1,4-Dihydroxy-2-naphthoate + all-trans-Polyprenyl diphosphate <=> Demethylmenaquinol. all-trans-Polyprenyl diphosphate + 1,4-Dihydroxy-2-naphthoate <=> Demethylmenaquinol + Diphosphate + CO2 (R10757, EC 2.5.1.74). Catalysed by 1,4-dihydroxy-2-naphthoate polyprenyltransferase: F0161_00455.
- D-Xylulose <=> D-Xylulose 5-phosphate. ATP + D-Xylulose <=> ADP + D-Xylulose 5-phosphate (R01639, EC 2.7.1.17). Catalysed by xylulokinase: xylB (F0161_02900).
- 4-Methylbenzyl alcohol <=> p-Tolualdehyde. 4-Methylbenzyl alcohol + NAD+ <=> p-Tolualdehyde + NADH + H+ (R05282, EC 1.1.1.90). Catalysed by aryl-alcohol dehydrogenase: F0161_04725.
- 2-Methylbenzyl alcohol <=> 2-Methylbenzaldehyde. 2-Methylbenzyl alcohol + NAD+ <=> 2-Methylbenzaldehyde + NADH + H+ (R05348, EC 1.1.1.90). Catalysed by aryl-alcohol dehydrogenase: F0161_04725.
- 3-Methylbenzyl alcohol <=> 3-Methylbenzaldehyde. 3-Methylbenzyl alcohol + NAD+ <=> 3-Methylbenzaldehyde + NADH + H+ (R05347, EC 1.1.1.90). Catalysed by aryl-alcohol dehydrogenase: F0161_04725.
- Coproporphyrin III <=> Fe-coproporphyrin III. Fe-coproporphyrin III + 2 H+ <=> Coproporphyrin III + Fe2+ (R11329, EC 4.99.1.9). Catalysed by protoporphyrin/coproporphyrin ferrochelatase: F0161_07040.
- Oxaloacetate + Propanoyl-CoA <=> 2-Methylcitrate. 2-Methylcitrate + CoA <=> Propanoyl-CoA + Oxaloacetate + H2O (R00931, EC 2.3.3.5). Catalysed by 2-methylcitrate synthase: F0161_03470.
- (Z)-But-2-ene-1,2,3-tricarboxylate <=> (2S,3R)-3-Hydroxybutane-1,2,3-tricarboxylate. (2S,3R)-3-Hydroxybutane-1,2,3-tricarboxylate <=> (Z)-But-2-ene-1,2,3-tricarboxylate + H2O (R04425, EC 4.2.1.99). Catalysed by aconitate hydratase A / 2-methylisocitrate dehydratase: acnA.
- L-Leucine <=> 4-Methyl-2-oxopentanoate. L-Leucine + 2-Oxoglutarate <=> 4-Methyl-2-oxopentanoate + L-Glutamate (R01090, EC 2.6.1.42). Catalysed by branched-chain amino acid aminotransferase: F0161_08630.
- D-Fructose 6-phosphate <=> D-Mannose 6-phosphate. D-Mannose 6-phosphate <=> D-Fructose 6-phosphate (R00772, EC 5.3.1.8). Catalysed by mannose-6-phosphate isomerase: manA (F0161_04525).
- 4-(Cytidine 5'-diphospho)-2-C-methyl-D-erythritol <=> 2-Phospho-4-(cytidine 5'-diphospho)-2-C-methyl-D-erythritol. 4-(Cytidine 5'-diphospho)-2-C-methyl-D-erythritol + ATP <=> 2-Phospho-4-(cytidine 5'-diphospho)-2-C-methyl-D-erythritol + ADP (R05634, EC 2.7.1.148). Catalysed by 4-diphosphocytidyl-2-C-methyl-D-erythritol kinase: F0161_09850.
- Anthraniloyl-CoA <=> 2-Methylquinolin-4-ol. Anthraniloyl-CoA + 2 Malonyl-CoA <=> 2-Methylquinolin-4-ol + 3 CO2 + 3 CoA (R12049, EC 2.3.1.-). Catalysed by acyl carrier protein: acpP (F0161_05545), F0161_11130.
- Indoleglycerol phosphate <=> Indole. Indoleglycerol phosphate <=> Indole + D-Glyceraldehyde 3-phosphate (R02340, EC 4.2.1.20). Catalysed by tryptophan synthase alpha chain: F0161_01615; tryptophan synthase beta chain: trpB.
- 2-Dehydropantoate <=> (R)-Pantoate. (R)-Pantoate + NADP+ <=> 2-Dehydropantoate + NADPH + H+ (R02472, EC 1.1.1.169). Catalysed by 2-dehydropantoate 2-reductase: F0161_00255, F0161_10515.
- 2-Oxo-3-hydroxy-4-phosphobutanoate <=> O-Phospho-4-hydroxy-L-threonine. O-Phospho-4-hydroxy-L-threonine + 2-Oxoglutarate <=> 2-Oxo-3-hydroxy-4-phosphobutanoate + L-Glutamate (R05085, EC 2.6.1.52). Catalysed by phosphoserine aminotransferase: serC.
- Inosine <=> Hypoxanthine. Inosine + Orthophosphate <=> Hypoxanthine + alpha-D-Ribose 1-phosphate (R01863, EC 2.4.2.1). Catalysed by purine-nucleoside phosphorylase: deoD.
- Thiamin monophosphate <=> Thiamine. Thiamin monophosphate + H2O <=> Thiamine + Orthophosphate (R02135, EC 3.1.3.100). Catalysed by ribosome biogenesis GTPase / thiamine phosphate phosphatase: rsgA (F0161_05500).
- Thiamine <=> Thiamin diphosphate. ATP + Thiamine <=> AMP + Thiamin diphosphate (R00619, EC 2.7.6.2). Catalysed by thiamine pyrophosphokinase: F0161_05510.
- Uracil <=> 5,6-Dihydrouracil. 5,6-Dihydrouracil + NAD+ <=> Uracil + NADH + H+ (R00977, EC 1.3.1.1). Catalysed by dihydropyrimidine dehydrogenase (NAD+) subunit PreT: F0161_03895; dihydropyrimidine dehydrogenase (NAD+) subunit PreA: preA (F0161_03900).
- Thymine <=> (R)-5,6-Dihydrothymine. (R)-5,6-Dihydrothymine + NAD+ <=> Thymine + NADH + H+ (R11026, EC 1.3.1.1). Catalysed by dihydropyrimidine dehydrogenase (NAD+) subunit PreT: F0161_03895; dihydropyrimidine dehydrogenase (NAD+) subunit PreA: preA.
- Ammonia <=> L-Glutamine. ATP + L-Glutamate + Ammonia <=> ADP + Orthophosphate + L-Glutamine (R00253, EC 6.3.1.2). Catalysed by glutamine synthetase: glnA (F0161_05310).
- L-Tyrosine <=> 3-(4-Hydroxyphenyl)pyruvate. L-Tyrosine + 2-Oxoglutarate <=> 3-(4-Hydroxyphenyl)pyruvate + L-Glutamate (R00734, EC 2.6.1.9). Catalysed by histidinol-phosphate aminotransferase: hisC.
- L-Glutamate + L-Cysteine <=> gamma-L-Glutamyl-L-cysteine. ATP + L-Glutamate + L-Cysteine <=> ADP + Orthophosphate + gamma-L-Glutamyl-L-cysteine (R00894, EC 6.3.2.2). Catalysed by glutamate---cysteine ligase: F0161_00985, F0161_02355, F0161_03890.
- 1D-myo-Inositol 3-phosphate <=> myo-Inositol. 1D-myo-Inositol 3-phosphate + H2O <=> myo-Inositol + Orthophosphate (R01187, EC 3.1.3.25). Catalysed by myo-inositol-1(or 4)-monophosphatase: F0161_07505.
- Dihydrolipoylprotein <=> Lipoylprotein. Dihydrolipoylprotein + NAD+ <=> Lipoylprotein + NADH + H+ (R03815, EC 1.8.1.4). Catalysed by dihydrolipoyl dehydrogenase: lpdA.
- 1-Acyl-sn-glycerol 3-phosphate <=> Phosphatidate. Phosphatidate + CoA <=> 1-Acyl-sn-glycerol 3-phosphate + Acyl-CoA (R02241, EC 2.3.1.51). Catalysed by 1-acyl-sn-glycerol-3-phosphate acyltransferase: F0161_07105.
- (S)-1-Pyrroline-5-carboxylate <=> L-Proline. L-Proline + NAD+ <=> (S)-1-Pyrroline-5-carboxylate + NADH + H+ (R01248, EC 1.5.1.2). Catalysed by pyrroline-5-carboxylate reductase: proC.
- Phenylpyruvate <=> L-Phenylalanine. L-Phenylalanine + 2-Oxoglutarate <=> Phenylpyruvate + L-Glutamate (R00694, EC 2.6.1.9). Catalysed by histidinol-phosphate aminotransferase: hisC.
- Prephenate <=> 3-(4-Hydroxyphenyl)pyruvate. Prephenate + NAD+ <=> 3-(4-Hydroxyphenyl)pyruvate + CO2 + NADH + H+ (R01728, EC 1.3.1.12). Catalysed by prephenate dehydrogenase: F0161_02130.
- Succinate semialdehyde <=> Succinate. Succinate semialdehyde + NAD+ + H2O <=> Succinate + NADH + H+ (R00713, EC 1.2.1.16). Catalysed by succinate-semialdehyde dehydrogenase / glutarate-semialdehyde dehydrogenase: F0161_01955.
- Succinate semialdehyde <=> Succinate. Succinate semialdehyde + NADP+ + H2O <=> Succinate + NADPH + H+ (R00714, EC 1.2.1.16, 1.2.1.79). Catalysed by succinate-semialdehyde dehydrogenase / glutarate-semialdehyde dehydrogenase: F0161_01955.
- Benzyl alcohol <=> Benzaldehyde. Benzyl alcohol + NAD+ <=> Benzaldehyde + NADH + H+ (R01763, EC 1.1.1.90). Catalysed by aryl-alcohol dehydrogenase: F0161_04725.
- Phosphatidate <=> CDP-diacylglycerol. CTP + Phosphatidate <=> Diphosphate + CDP-diacylglycerol (R01799, EC 2.7.7.41). Catalysed by phosphatidate cytidylyltransferase: F0161_07060.
- Dihydrolipoylprotein <=> Enzyme N6-(dihydrolipoyl)lysine. Dihydrolipoylprotein + Lipoyl-carrier protein E2 <=> Glycine cleavage system H + Enzyme N6-(dihydrolipoyl)lysine (R12432, EC 2.3.1.204). Catalysed by lipoyl-[GcvH]:protein N-lipoyltransferase: F0161_09785.
- D-Glucose 1-phosphate <=> D-Glucose 6-phosphate (R08639, EC 5.4.2.2). Catalysed by phosphoglucomutase: F0161_09040.
- UDP-N-acetyl-alpha-D-glucosamine <=> UDP-N-acetyl-D-mannosamine (R00420, EC 5.1.3.14). Catalysed by UDP-N-acetylglucosamine 2-epimerase (non-hydrolysing): F0161_03970.
- UDP-alpha-D-galactose <=> UDP-alpha-D-galactofuranose (R00505, EC 5.4.99.9). Catalysed by UDP-galactopyranose mutase: glf (F0161_04150).
- D-Ribose 5-phosphate <=> 5-Phospho-alpha-D-ribose 1-diphosphate. ATP + D-Ribose 5-phosphate <=> AMP + 5-Phospho-alpha-D-ribose 1-diphosphate (R01049, EC 2.7.6.1). Catalysed by ribose-phosphate pyrophosphokinase: F0161_07600, F0161_09810.
- 2-Oxoadipate <=> Glutaryl-CoA. 2-Oxoadipate + CoA + NAD+ <=> Glutaryl-CoA + CO2 + NADH + H+ (R01933, EC 1.2.1.-). Catalysed by dihydrolipoyl dehydrogenase: lpdA.
- Malonyl-[acyl-carrier protein] + Hexadecanoyl-[acp] <=> 3-Oxostearoyl-[acp]. Hexadecanoyl-[acp] + Malonyl-[acyl-carrier protein] <=> 3-Oxostearoyl-[acp] + Acyl-carrier protein + CO2 (R07762, EC 2.3.1.179). Catalysed by 3-oxoacyl-[acyl-carrier-protein] synthase II: fabF.
- 3-Oxostearoyl-[acp] <=> (3R)-3-Hydroxyoctadecanoyl-[acyl-carrier protein]. 3-Oxostearoyl-[acp] + NADPH + H+ <=> (3R)-3-Hydroxyoctadecanoyl-[acyl-carrier protein] + NADP+ (R07763, EC 1.1.1.100). Catalysed by 3-oxoacyl-[acyl-carrier protein] reductase: F0161_07305, F0161_11140.
- (3R)-3-Hydroxyoctadecanoyl-[acyl-carrier protein] <=> (2E)-Octadecenoyl-[acp]. (3R)-3-Hydroxyoctadecanoyl-[acyl-carrier protein] <=> (2E)-Octadecenoyl-[acp] + H2O (R07764, EC 2.3.1.-, 4.2.1.-). Catalysed by 3-hydroxyacyl-[acyl-carrier-protein] dehydratase: fabZ, F0161_11155.
- (2E)-Octadecenoyl-[acp] <=> Octadecanoyl-[acyl-carrier protein]. (2E)-Octadecenoyl-[acp] + NADH + H+ <=> Octadecanoyl-[acyl-carrier protein] + NAD+ (R07765, EC 1.3.1.9). Catalysed by enoyl-[acyl-carrier protein] reductase I: fabI.
- Octanoic acid <=> [Lipoyl-carrier protein E2]-N6-octanoyl-L-lysine. ATP + Octanoic acid + Lipoyl-carrier protein E2 <=> [Lipoyl-carrier protein E2]-N6-octanoyl-L-lysine + AMP + Diphosphate (R12429, EC 6.3.1.20). Catalysed by lipoate---protein ligase: F0161_02315.
- Retinol <=> Retinal. Retinol + NAD+ <=> Retinal + NADH + H+ (R02124, EC 1.1.1.1). Catalysed by alcohol dehydrogenase, propanol-preferring: adhP (F0161_05175).
- CoA <=> Acyl-carrier protein. CoA + Apo-[acyl-carrier protein] <=> Adenosine 3',5'-bisphosphate + Acyl-carrier protein (R01625, EC 2.7.8.7). Catalysed by holo-[acyl-carrier protein] synthase: F0161_09720.
- Propanoyl-CoA <=> Propanoyl phosphate. Propanoyl-CoA + Orthophosphate <=> Propanoyl phosphate + CoA (R00921, EC 2.3.1.8). Catalysed by phosphate acetyltransferase: pta.
- Fumarate <=> L-Aspartate. L-Aspartate <=> Fumarate + Ammonia (R00490, EC 4.3.1.1). Catalysed by aspartate ammonia-lyase: F0161_07805.
- L-Glutamate <=> L-Glutamine. L-Glutamine + H2O <=> L-Glutamate + Ammonia (R00256, EC 3.5.1.2, 6.3.5.5). Catalysed by carbamoyl-phosphate synthase large subunit: F0161_05745, carB; carbamoyl-phosphate synthase small subunit: F0161_05740, F0161_09990, carA; phosphoribosylformylglycinamidine synthase subunit PurQ / glutaminase: purQ.
- 2-Oxoglutaramate <=> 2-Oxoglutarate. 2-Oxoglutaramate + H2O <=> 2-Oxoglutarate + Ammonia (R00269, EC 3.5.1.3). Catalysed by omega-amidase: F0161_10525.
- L-Glutamate <=> D-Glutamate (R00260, EC 5.1.1.3). Catalysed by glutamate racemase: F0161_08150.
- 2-Oxoglutarate <=> L-Glutamate. 2 L-Glutamate + NADP+ <=> L-Glutamine + 2-Oxoglutarate + NADPH + H+ (R00114, EC 1.4.1.13). Catalysed by glutamate synthase (NADPH) large chain: gltB; glutamate synthase (NADPH) small chain: F0161_02570.
- Pyridoxine <=> Pyridoxine phosphate. ATP + Pyridoxine <=> ADP + Pyridoxine phosphate (R01909, EC 2.7.1.35). Catalysed by pyridoxine kinase: F0161_01200.
- L-Aspartate <=> D-Aspartate (R00491, EC 5.1.1.13). Catalysed by aspartate racemase: F0161_10995.
- (S)-Lactate <=> (R)-Lactate (R01450, EC 5.1.2.1). Catalysed by lactate racemase: larA (F0161_06435).
- Acetyl phosphate <=> Acetate. Acetyl phosphate + H2O <=> Acetate + Orthophosphate (R00317, EC 3.6.1.7). Catalysed by acylphosphatase: F0161_05200.
- Pyruvate <=> Acetyl-CoA. Pyruvate + CoA + NAD+ <=> Acetyl-CoA + CO2 + NADH + H+ (R00209, EC 1.2.1.104). Catalysed by pyruvate dehydrogenase E1 component subunit alpha: pdhA (F0161_07530); pyruvate dehydrogenase E1 component subunit beta: F0161_07525; dihydrolipoyl dehydrogenase: lpdA; pyruvate dehydrogenase E2 component (dihydrolipoyllysine-residue acetyltransferase): F0161_07520.
- Pyruvate <=> (S)-Lactate. (S)-Lactate + NAD+ <=> Pyruvate + NADH + H+ (R00703, EC 1.1.1.27). Catalysed by L-lactate dehydrogenase: F0161_08985, F0161_09700.
- Pyruvate <=> (R)-Lactate. (R)-Lactate + NAD+ <=> Pyruvate + NADH + H+ (R00704, EC 1.1.1.28). Catalysed by D-lactate dehydrogenase: F0161_02915, F0161_07090.
- Pyruvate <=> L-Cysteine. L-Cysteine + H2O <=> Hydrogen sulfide + Pyruvate + Ammonia (R00782, EC 4.4.1.13). Catalysed by cysteine-S-conjugate beta-lyase: F0161_09840, F0161_10605.
- L-Cystine <=> Thiocysteine. L-Cystine + H2O <=> Pyruvate + Ammonia + Thiocysteine (R02408, EC 4.4.1.13). Catalysed by cysteine-S-conjugate beta-lyase: F0161_09840, F0161_10605.
- L-Cysteate <=> Pyruvate. L-Cysteate + H2O <=> Pyruvate + HSO3- + Ammonia (R07634, EC 4.4.1.25). Catalysed by L-cysteate sulfo-lyase: F0161_09555.
- D-Alanine <=> D-Alanyl-D-alanine. ATP + 2 D-Alanine <=> ADP + Orthophosphate + D-Alanyl-D-alanine (R01150, EC 6.3.2.4). Catalysed by D-alanine-D-alanine ligase: F0161_08420.
- D-Alanine <=> O-D-Alanyl-poly(ribitol phosphate). ATP + D-Alanine + Poly(ribitol phosphate) <=> AMP + Diphosphate + O-D-Alanyl-poly(ribitol phosphate) (R02718, EC 6.1.1.13). Catalysed by D-alanine--poly(phosphoribitol) ligase subunit 1: dltA (F0161_04895); D-alanine--poly(phosphoribitol) ligase subunit 2: dltC (F0161_04905).
- L-Cysteine + [Enzyme]-cysteine <=> [Enzyme]-S-sulfanylcysteine. [Enzyme]-cysteine + L-Cysteine <=> [Enzyme]-S-sulfanylcysteine + L-Alanine (R07460, EC 2.8.1.7). Catalysed by cysteine desulfurase: F0161_07640, F0161_08365.
- Phosphoenolpyruvate <=> Pyruvate. Nucleoside triphosphate + Pyruvate <=> NDP + Phosphoenolpyruvate (R02320, EC 2.7.1.40). Catalysed by pyruvate kinase: pyk.
- Glyoxylate <=> Glycolate. Glycolate + NAD+ <=> Glyoxylate + NADH + H+ (R00717, EC 1.1.1.29). Catalysed by glycerate dehydrogenase: F0161_03735.
- 2-Oxoglutarate <=> Succinyl-CoA. 2-Oxoglutarate + CoA + NAD+ <=> Succinyl-CoA + CO2 + NADH + H+ (R08549, EC 1.2.1.105). Catalysed by dihydrolipoyl dehydrogenase: lpdA.
- D-Glutamate <=> D-Glutamine. D-Glutamine + H2O <=> D-Glutamate + Ammonia (R01579, EC 3.5.1.2). Catalysed by phosphoribosylformylglycinamidine synthase subunit PurQ / glutaminase: purQ.
- (S)-3-Hydroxyisobutyrate <=> (S)-Methylmalonate semialdehyde. (S)-3-Hydroxyisobutyrate + NAD+ <=> (S)-Methylmalonate semialdehyde + NADH + H+ (R05066, EC 1.1.1.31). Catalysed by 3-hydroxyisobutyrate dehydrogenase: F0161_02485.
- 2-Phenylacetamide <=> Phenylacetic acid. 2-Phenylacetamide + H2O <=> Phenylacetic acid + Ammonia (R02540, EC 3.5.1.4). Catalysed by amidase: F0161_02060.
- GTP <=> Guanosine 3'-diphosphate 5'-triphosphate. ATP + GTP <=> AMP + Guanosine 3'-diphosphate 5'-triphosphate (R00429, EC 2.7.6.5). Catalysed by GTP diphosphokinase / guanosine-3',5'-bis(diphosphate) 3'-diphosphatase: F0161_06195; GTP pyrophosphokinase: F0161_07825.
- Guanosine 3'-diphosphate 5'-triphosphate <=> Guanosine 3',5'-bis(diphosphate). Guanosine 3'-diphosphate 5'-triphosphate + H2O <=> Guanosine 3',5'-bis(diphosphate) + Orthophosphate (R03409, EC 3.6.1.11, 3.6.1.40). Catalysed by exopolyphosphatase / guanosine-5'-triphosphate,3'-diphosphate pyrophosphatase: F0161_09905.
- Guanosine 3',5'-bis(diphosphate) <=> GDP. Guanosine 3',5'-bis(diphosphate) + H2O <=> GDP + Diphosphate (R00336, EC 3.1.7.2). Catalysed by GTP diphosphokinase / guanosine-3',5'-bis(diphosphate) 3'-diphosphatase: F0161_06195.
- GDP <=> GTP. GTP + Pyruvate <=> GDP + Phosphoenolpyruvate (R00430, EC 2.7.1.40). Catalysed by pyruvate kinase: pyk.
- Guanine <=> GMP. GMP + Diphosphate <=> Guanine + 5-Phospho-alpha-D-ribose 1-diphosphate (R01229, EC 2.4.2.22, 2.4.2.8). Catalysed by hypoxanthine phosphoribosyltransferase: hpt (F0161_09660); xanthine phosphoribosyltransferase: F0161_03800.
- Xanthine <=> Xanthosine 5'-phosphate. Xanthosine 5'-phosphate + Diphosphate <=> Xanthine + 5-Phospho-alpha-D-ribose 1-diphosphate (R02142, EC 2.4.2.22, 2.4.2.8). Catalysed by hypoxanthine phosphoribosyltransferase: hpt; xanthine phosphoribosyltransferase: F0161_03800.
- Xanthosine <=> Xanthine. Xanthosine + Orthophosphate <=> Xanthine + alpha-D-Ribose 1-phosphate (R02297, EC 2.4.2.1). Catalysed by purine-nucleoside phosphorylase: deoD.
- dGTP <=> dGMP. dGTP + H2O <=> dGMP + Diphosphate (R01855, EC 3.6.1.-). Catalysed by XTP/dITP diphosphohydrolase: F0161_04780, F0161_08145.
- Deoxyguanosine <=> Guanine. Deoxyguanosine + Orthophosphate <=> Guanine + 2-Deoxy-D-ribose 1-phosphate (R01969, EC 2.4.2.1). Catalysed by purine-nucleoside phosphorylase: deoD.
- GTP <=> dGTP. GTP + Formate <=> dGTP + CO2 + H2O (R11633, EC 1.1.98.6). Catalysed by ribonucleoside-triphosphate reductase (formate): nrdD (F0161_04390).
- Dihydrofolate <=> Folate. Dihydrofolate + NAD+ <=> Folate + NADH + H+ (R02235, EC 1.5.1.3). Catalysed by dihydrofolate reductase: F0161_05935.
- Folate <=> Tetrahydrofolate. Tetrahydrofolate + 2 NAD+ <=> Folate + 2 NADH + 2 H+ (R00937, EC 1.5.1.3). Catalysed by dihydrofolate reductase: F0161_05935.
- Folinic acid <=> 5,10-Methenyltetrahydrofolate. ATP + Folinic acid + H+ <=> ADP + Orthophosphate + 5,10-Methenyltetrahydrofolate (R02301, EC 6.3.3.2). Catalysed by 5-formyltetrahydrofolate cyclo-ligase: F0161_03740, F0161_05270.
- Tetrahydrofolate <=> 10-Formyltetrahydrofolate. L-Methionyl-tRNA + 10-Formyltetrahydrofolate <=> Tetrahydrofolate + N-Formylmethionyl-tRNA (R03940, EC 2.1.2.9). Catalysed by methionyl-tRNA formyltransferase: F0161_05480.
- Tetrahydrofolate <=> 5,10-Methenyltetrahydrofolate. 5'-Phosphoribosylglycinamide + 5,10-Methenyltetrahydrofolate + H2O <=> 5'-Phosphoribosyl-N-formylglycinamide + Tetrahydrofolate (R04326, EC 2.1.2.2). Catalysed by phosphoribosylglycinamide formyltransferase 1: purN.
- Folate <=> Tetrahydrofolate. Tetrahydrofolate + 2 NADP+ <=> Folate + 2 NADPH + 2 H+ (R00940, EC 1.5.1.3). Catalysed by dihydrofolate reductase: F0161_05935.
- Dihydrofolate <=> Folate. Dihydrofolate + NADP+ <=> Folate + NADPH + H+ (R02236, EC 1.5.1.3). Catalysed by dihydrofolate reductase: F0161_05935.
- L-Methionine <=> Methanethiol. O-Acetyl-L-homoserine + Methanethiol <=> L-Methionine + Acetate (R00651, EC 2.5.1.49). Catalysed by O-acetylhomoserine (thiol)-lyase: F0161_07840, F0161_10600.
- Adenosine <=> Adenine. Adenosine + Orthophosphate <=> Adenine + alpha-D-Ribose 1-phosphate (R01561, EC 2.4.2.1). Catalysed by purine-nucleoside phosphorylase: deoD.
- AMP <=> Adenine. AMP + Diphosphate <=> Adenine + 5-Phospho-alpha-D-ribose 1-diphosphate (R00190, EC 2.4.2.7). Catalysed by adenine phosphoribosyltransferase: F0161_07350.
- P1,P4-Bis(5'-adenosyl)tetraphosphate <=> ATP. P1,P4-Bis(5'-adenosyl)tetraphosphate + H2O <=> ATP + AMP (R00184, EC 3.6.1.17). Catalysed by bis(5'-nucleosidyl)-tetraphosphatase: F0161_02825.
- dATP <=> dADP. dATP + Pyruvate <=> dADP + Phosphoenolpyruvate (R01138, EC 2.7.1.40). Catalysed by pyruvate kinase: pyk.
- dADP <=> dAMP. ATP + dAMP <=> ADP + dADP (R01547, EC 2.7.4.3). Catalysed by adenylate kinase: F0161_03660.
- Deoxyadenosine <=> Adenine. Deoxyadenosine + Orthophosphate <=> Adenine + 2-Deoxy-D-ribose 1-phosphate (R02557, EC 2.4.2.1). Catalysed by purine-nucleoside phosphorylase: deoD.
- ATP <=> dATP. ATP + Formate <=> dATP + CO2 + H2O (R11634, EC 1.1.98.6). Catalysed by ribonucleoside-triphosphate reductase (formate): nrdD.
- L-Methionine <=> L-Methionine S-oxide. L-Methionine + Thioredoxin disulfide + H2O <=> L-Methionine S-oxide + Thioredoxin (R02025, EC 1.8.4.14). Catalysed by L-methionine (R)-S-oxide reductase: F0161_08375, F0161_10655.
- 1-(5'-Phosphoribosyl)-5-amino-4-imidazolecarboxamide <=> 5-Amino-4-imidazolecarboxyamide. 1-(5'-Phosphoribosyl)-5-amino-4-imidazolecarboxamide + Diphosphate <=> 5-Amino-4-imidazolecarboxyamide + 5-Phospho-alpha-D-ribose 1-diphosphate (R04378, EC 2.4.2.7). Catalysed by adenine phosphoribosyltransferase: F0161_07350.
- Hypoxanthine <=> Adenine. Adenine + H2O <=> Hypoxanthine + Ammonia (R01244, EC 3.5.4.2). Catalysed by adenine deaminase: ade (F0161_03960).
- Hypoxanthine <=> Deoxyinosine. Deoxyinosine + Orthophosphate <=> Hypoxanthine + 2-Deoxy-D-ribose 1-phosphate (R02748, EC 2.4.2.1). Catalysed by purine-nucleoside phosphorylase: deoD.
- IMP <=> Hypoxanthine. IMP + Diphosphate <=> Hypoxanthine + 5-Phospho-alpha-D-ribose 1-diphosphate (R01132, EC 2.4.2.8). Catalysed by hypoxanthine phosphoribosyltransferase: hpt.
- IMP <=> GMP. IMP + Ammonia + NADP+ <=> GMP + NADPH + H+ (R01134, EC 1.7.1.7). Catalysed by GMP reductase: F0161_10685.
- Dimethylallyl diphosphate <=> tRNA containing 6-isopentenyladenosine. Dimethylallyl diphosphate + tRNA adenine <=> Diphosphate + tRNA containing 6-isopentenyladenosine (R01122, EC 2.5.1.75). Catalysed by tRNA dimethylallyltransferase: miaA (F0161_05300).
- alpha-D-Glucose <=> D-Fructose (R00878, EC 5.3.1.5). Catalysed by xylose isomerase: xylA (F0161_02895).
- D-Fructose <=> D-Fructose 6-phosphate. ATP + D-Fructose <=> ADP + D-Fructose 6-phosphate (R00760, EC 2.7.1.4). Catalysed by fructokinase: F0161_10810.
- D-Mannose <=> D-Mannose 6-phosphate. Protein N(pi)-phospho-L-histidine + D-Mannose <=> Protein histidine + D-Mannose 6-phosphate (R02630, EC 2.7.1.191). Catalysed by mannose PTS system EIIAB component: manX (F0161_02555); mannose PTS system EIIC component: F0161_02560; mannose PTS system EIID component: F0161_02565.
- D-Fructose <=> D-Fructose 1-phosphate. Protein N(pi)-phospho-L-histidine + D-Fructose <=> Protein histidine + D-Fructose 1-phosphate (R03232, EC 2.7.1.202). Catalysed by fructose PTS system EIIA component: F0161_06490, F0161_06515.
- alpha-D-Glucose <=> beta-D-Glucose (R01602, EC 5.1.3.3). Catalysed by aldose 1-epimerase: F0161_02885.
- beta-D-Glucose <=> beta-D-Glucose 6-phosphate. ATP + beta-D-Glucose <=> ADP + beta-D-Glucose 6-phosphate (R01600, EC 2.7.1.2). Catalysed by glucokinase: F0161_05285.
- alpha-D-Glucose <=> Dextrin. Dextrin + H2O <=> D-Glucose + Dextrin (R01791, EC 3.2.1.10). Catalysed by oligo-1,6-glucosidase: F0161_10785.
- Uracil <=> Cytosine. Cytosine + H2O <=> Uracil + Ammonia (R00974, EC 3.5.4.1). Catalysed by cytosine/creatinine deaminase: codA (F0161_01445).
- Cytidine <=> Cytosine. Cytidine + Orthophosphate <=> Cytosine + alpha-D-Ribose 1-phosphate (R02296, EC 2.4.2.2). Catalysed by pyrimidine-nucleoside phosphorylase: F0161_10000.
- CMP <=> Cytidine. ATP + Cytidine <=> ADP + CMP (R00513, EC 2.7.1.48). Catalysed by uridine kinase: F0161_05235.
- CMP <=> Cytidine. UTP + Cytidine <=> UDP + CMP (R00516). Catalysed by uridine kinase: F0161_05235.
- CMP <=> Cytidine. GTP + Cytidine <=> GDP + CMP (R00517, EC 2.7.1.48). Catalysed by uridine kinase: F0161_05235.
- CMP <=> Cytidine. dATP + Cytidine <=> dADP + CMP (R01548). Catalysed by uridine kinase: F0161_05235.
- CMP <=> Cytidine. dGTP + Cytidine <=> dGDP + CMP (R02091). Catalysed by uridine kinase: F0161_05235.
- CMP <=> Cytidine. dCTP + Cytidine <=> dCDP + CMP (R02371). Catalysed by uridine kinase: F0161_05235.
- CMP <=> Cytidine. dUTP + Cytidine <=> dUDP + CMP (R02372). Catalysed by uridine kinase: F0161_05235.
- CDP <=> CMP. ATP + CMP <=> ADP + CDP (R00512, EC 2.7.4.25). Catalysed by CMP/dCMP kinase: F0161_05985.
- dUDP <=> dUMP. ATP + dUMP <=> ADP + dUDP (R02098, EC 2.7.4.9). Catalysed by dTMP kinase: F0161_09195.
- dUMP <=> dCMP. dCMP + H2O <=> dUMP + Ammonia (R01663, EC 3.5.4.12). Catalysed by dCMP deaminase: F0161_07460.
- dUTP <=> UTP. UTP + Formate <=> dUTP + CO2 + H2O (R11635, EC 1.1.98.6). Catalysed by ribonucleoside-triphosphate reductase (formate): nrdD.
- CTP <=> dCTP. CTP + Formate <=> dCTP + CO2 + H2O (R11636, EC 1.1.98.6). Catalysed by ribonucleoside-triphosphate reductase (formate): nrdD.
- D-Serine <=> Pyruvate. D-Serine <=> Pyruvate + Ammonia (R00221, EC 4.3.1.18). Catalysed by D-serine dehydratase: F0161_10510.
- L-Serine <=> 5,10-Methylenetetrahydromethanopterin. L-Serine + 5,6,7,8-Tetrahydromethanopterin <=> 5,10-Methylenetetrahydromethanopterin + Glycine + H2O (R09099, EC 2.1.2.1). Catalysed by glycine hydroxymethyltransferase: F0161_08540.
- Hydroxyproline <=> L-1-Pyrroline-3-hydroxy-5-carboxylate. Hydroxyproline + NAD+ <=> L-1-Pyrroline-3-hydroxy-5-carboxylate + NADH + H+ (R03291, EC 1.5.1.2). Catalysed by pyrroline-5-carboxylate reductase: proC.
- Hydroxyproline <=> L-1-Pyrroline-3-hydroxy-5-carboxylate. Hydroxyproline + NADP+ <=> L-1-Pyrroline-3-hydroxy-5-carboxylate + NADPH + H+ (R03293, EC 1.5.1.2). Catalysed by pyrroline-5-carboxylate reductase: proC.
- alpha-D-Ribose 1-phosphate <=> D-Ribose 5-phosphate (R01057, EC 5.4.2.2, 5.4.2.7). Catalysed by phosphoglucomutase: F0161_09040; phosphopentomutase: F0161_10015.
- UMP <=> Uracil. UMP + Diphosphate <=> Uracil + 5-Phospho-alpha-D-ribose 1-diphosphate (R00966, EC 2.4.2.9). Catalysed by uracil phosphoribosyltransferase: F0161_08535; pyrimidine operon attenuation protein / uracil phosphoribosyltransferase: pyrR (F0161_10470).
- UMP <=> Uridine. UTP + Uridine <=> UDP + UMP (R00967). Catalysed by uridine kinase: F0161_05235.
- UMP <=> Uridine. GTP + Uridine <=> GDP + UMP (R00968, EC 2.7.1.48). Catalysed by uridine kinase: F0161_05235.
- UMP <=> Uridine. ITP + Uridine <=> IDP + UMP (R00970). Catalysed by uridine kinase: F0161_05235.
- UMP <=> Uridine. dGTP + Uridine <=> dGDP + UMP (R01880). Catalysed by uridine kinase: F0161_05235.
- UMP <=> Uridine. dTTP + Uridine <=> dTDP + UMP (R02097). Catalysed by uridine kinase: F0161_05235.
- UMP <=> Uridine. dCTP + Uridine <=> dCDP + UMP (R02327). Catalysed by uridine kinase: F0161_05235.
- UMP <=> Uridine. dUTP + Uridine <=> dUDP + UMP (R02332). Catalysed by uridine kinase: F0161_05235.
- Thiamin diphosphate <=> Thiamin monophosphate. Thiamin diphosphate + H2O <=> Thiamin monophosphate + Orthophosphate (R00615, EC 3.6.1.-). Catalysed by ribosome biogenesis GTPase / thiamine phosphate phosphatase: rsgA.
- Thiamin diphosphate <=> Thiamin triphosphate. Thiamin diphosphate + ADP <=> Thiamin triphosphate + AMP (R11319, EC 2.7.4.3). Catalysed by adenylate kinase: F0161_03660.
- Inositol 1-phosphate <=> myo-Inositol. Inositol 1-phosphate + H2O <=> myo-Inositol + Orthophosphate (R01185, EC 3.1.3.25). Catalysed by myo-inositol-1(or 4)-monophosphatase: F0161_07505.
